MegaModel for ASV00410;seqs=51580;samples=142 from 2 members (ModelSEED/MicrobiomeNotebooks): Aminosugar metabolism
Organism: an organism or community that the file does not name
3 reactions and 2 genes.
The model file names no subsystems; reactions are grouped by the subsystem or pathway that their identifiers have in BiGG, VMH, KEGG or MetaCyc, so a group may be only a fragment of its pathway.

reaction | equation | compartment | EC | gene rule | PMID
UACMAMAT: beta-1,4-N-acetylmannosaminyltransferase | UDP-N-acetyl-D-mannosamine + Undecaprenyl diphospho N-acetyl-glucosamine <=> N-Acetyl-beta-D-mannosaminyl-1,4-N-acetyl-D- glucosaminyldiphosphoundecaprenol + proton + UDP | cytosol | 2.4.1.187 | - | -
UAG2EMA: UDP-N-acetyl-D-glucosamine 2-epimerase (Hydrolysis) | Water + UDP-N-acetyl-alpha-D-glucosamine(2-) <=> N-acetyl-D-mannosamine + proton + UDP | cytosol | 3.2.1.183, 5.1.3.14, 5.1.3.7 | g.24438.CDS.1781 | -
UAGCVT_r: UDP-N-acetylglucosamine 1-carboxyvinyltransferase (EC 2.5.1.7) | Phosphoenolpyruvate + UDP-N-acetyl-alpha-D-glucosamine(2-) <=> UDP-N-acetyl-3-O-(1-carboxyvinyl)-D-glucosamine + hydrogenphosphate | cytosol | 2.5.1.7 | g.24438.CDS.847 | -